model_Saccha_Acetone_iML1515 (anicetdji/metabolic-modelling): Murein Recycling
Organism: Escherichia coli str. K-12 substr. MG1655
38 reactions and 40 genes.
The model file names no subsystems; reactions are grouped by the subsystem or pathway that their identifiers have in BiGG, VMH, KEGG or MetaCyc, so a group may be only a fragment of its pathway.

- D-Alanyl-D-alanine + H2O → 2 D-Alanine in the cytosol. D-alanine-D-alanine dipeptidase (EC 3.4.13.22), encoded by ddpX.
- H2O + Two disacharide linked murein units, tripeptide crosslinked tetrapeptide (A2pm->D-ala) (middle of chain) → Two linked disacharide tetrapeptide and tripeptide murein units (uncrosslinked, middle of chain) in the periplasm. Murein D,D-endopeptidase (murein3px4p) (periplasm), encoded by dacB or mepA or pbpG or mepH or mepM or mepS or ampH.
- Two linked disacharide tetrapeptide and tripeptide murein units (uncrosslinked, middle of chain) → N-Acetyl-D-glucosamine(anhydrous)N-Acetylmuramyl-tripeptide + N-Acetyl-D-glucosamine(anhydrous)N-Acetylmuramyl-tetrapeptide in the periplasm. Murein lytic transglycosylase (murein4p3p) (periplasm), encoded by mltC or slt or mltA or mltB or emtA or mltF or mltD or mltG.
- N-Acetyl-D-glucosamine(anhydrous)N-Acetylmuramyl-tripeptide + H2O → L-alanine-D-glutamate-meso-2,6-diaminoheptanedioate + N-Acetyl-D-glucosamine(anhydrous)N-Acetylmuramic acid in the periplasm. N-Acetyl-D-glucosamine(anhydrous)N-Acetylmuramyl-tripeptide amidase (periplasm), encoded by amiB or amiA or amiC or amiD.
- L-alanine-D-glutamate-meso-2,6-diaminoheptanedioate [periplasm] + ATP [cytosol] + H2O [cytosol] → L-alanine-D-glutamate-meso-2,6-diaminoheptanedioate [cytosol] + ADP [cytosol] + H+ [cytosol] + Phosphate [cytosol]. Tripeptide (LalaDgluMdap) transport via ABC system (periplasm), encoded by (oppC and oppF and oppB and mppA and oppD) or (yejA and yejF and yejB and yejE) or (oppC and oppF and oppD and oppB and oppA).
- L-alanine-D-glutamate-meso-2,6-diaminoheptanedioate + H2O → Meso-2,6-Diaminoheptanedioate + L-alanine-D-glutamate in the cytosol. L-alanyl-gamma-D-glutamyl-meso-diaminopimelate hydrolase, encoded by mpaA.
- L-alanine-D-glutamate ⇌ L-alanine-L-glutamate in the cytosol. L-alanyl-gamma-glutamate epimerase (EC 5.1.1.20), encoded by ycjG.
- L-alanine-L-glutamate + H2O → L-Alanine + L-Glutamate in the cytosol. L-alanyl-gamma-L-glutamate peptidase (EC 3.4.13.18), encoded by pepD.
- L-alanine-D-glutamate-meso-2,6-diaminoheptanedioate + ATP + UDP-N-acetylmuramate → ADP + H+ + Phosphate + UDP-N-acetylmuramoyl-L-alanyl-D-gamma-glutamyl-meso-2,6-diaminopimelate in the cytosol. UDP-N-acetylmuramate:L-alanyl-gamma-D-glutamyl-meso-diaminopimelate ligase, encoded by mpl.
- N-Acetyl-D-glucosamine(anhydrous)N-Acetylmuramic acid [periplasm] + H+ [periplasm] → N-Acetyl-D-glucosamine(anhydrous)N-Acetylmuramic acid [cytosol] + H+ [cytosol]. GlcNAc-anhMurNAc transport in via proton symport (periplasm), encoded by ampG.
- N-Acetyl-D-glucosamine(anhydrous)N-Acetylmuramic acid + H2O → N-Acetyl-D-glucosamine + 1,6-anhydrous-N-Acetylmuramate in the cytosol. N-Acetyl-D-glucosamine(anhydrous)N-Acetylmuramyl beta -1,4-N-acetylglucosaminidase, encoded by nagZ.
- N-Acetyl-D-glucosamine + ATP → N-Acetyl-D-glucosamine 6-phosphate + ADP + H+ in the cytosol. N-acetylglucosamine kinase (EC 2.7.1.59), encoded by nagK.
- 1,6-anhydrous-N-Acetylmuramate + ATP + H2O → N-acetylmuramate 6-phosphate + ADP + H+ in the cytosol. 1,6-anhydrous-N-Acetylmuramate kinase, encoded by anmK.
- N-Acetyl-D-glucosamine(anhydrous)N-Acetylmuramyl-tripeptide [periplasm] + H+ [periplasm] → N-Acetyl-D-glucosamine(anhydrous)N-Acetylmuramyl-tripeptide [cytosol] + H+ [cytosol]. GlcNAc-anhMurNAc tripeptide transport in via proton symport (periplasm), encoded by ampG.
- N-Acetyl-D-glucosamine(anhydrous)N-Acetylmuramyl-tripeptide + H2O → L-alanine-D-glutamate-meso-2,6-diaminoheptanedioate + N-Acetyl-D-glucosamine(anhydrous)N-Acetylmuramic acid in the cytosol. N-Acetyl-D-glucosamine(anhydrous)N-Acetylmuramyl-tripeptide amidase, encoded by ampD.
- N-Acetyl-D-glucosamine(anhydrous)N-Acetylmuramyl-tripeptide + H2O → N-Acetyl-D-glucosamine + 1,6-anhydrous-N-Acetylmuramyl-tripeptide in the cytosol. N-Acetyl-D-glucosamine(anhydrous)N-Acetylmuramyl-tripeptide beta -1,4-N-acetylglucosaminidase, encoded by nagZ.
- 1,6-anhydrous-N-Acetylmuramyl-tripeptide + H2O → L-alanine-D-glutamate-meso-2,6-diaminoheptanedioate + 1,6-anhydrous-N-Acetylmuramate in the cytosol. Anhydrous-N-Acetylmuramyl-tripeptide amidase, encoded by ampD.
- N-Acetyl-D-glucosamine(anhydrous)N-Acetylmuramyl-tetrapeptide + H2O → L-alanine-D-glutamate-meso-2,6-diaminoheptanedioate-D-alanine + N-Acetyl-D-glucosamine(anhydrous)N-Acetylmuramic acid in the periplasm. N-Acetyl-D-glucosamine(anhydrous)N-Acetylmuramyl-tetrapeptide amidase (periplasm), encoded by amiC or amiB or amiA or amiD.
- L-alanine-D-glutamate-meso-2,6-diaminoheptanedioate-D-alanine + H2O → L-alanine-D-glutamate-meso-2,6-diaminoheptanedioate + D-Alanine in the periplasm. Tetrapeptide L,D-carboxypeptidase (periplasm), encoded by mepS.
- L-alanine-D-glutamate-meso-2,6-diaminoheptanedioate-D-alanine [periplasm] + ATP [cytosol] + H2O [cytosol] → L-alanine-D-glutamate-meso-2,6-diaminoheptanedioate-D-alanine [cytosol] + ADP [cytosol] + H+ [cytosol] + Phosphate [cytosol]. Tetrapeptide (LalaDgluMdapDala) transport via ABC system (periplasm), encoded by (oppA and oppF and oppB and oppC and oppD) or (yejA and yejF and yejB and yejE).
- L-alanine-D-glutamate-meso-2,6-diaminoheptanedioate-D-alanine + H2O → L-alanine-D-glutamate-meso-2,6-diaminoheptanedioate + D-Alanine in the cytosol. Tetrapeptide L,D-carboxypeptidase, encoded by ldcA.
- L-alanine-D-glutamate-meso-2,6-diaminoheptanedioate-D-alanine + ATP + UDP-N-acetylmuramate → ADP + H+ + Phosphate + UDP-N-acetylmuramoyl-L-alanyl-D-gamma-glutamyl-meso-2,6-diaminopimelate-D-alanine in the cytosol. UDP-N-acetylmuramate:L-alanyl-gamma-D-glutamyl-meso-diaminopimelate-D-alanine ligase, encoded by mpl.
- H2O + UDP-N-acetylmuramoyl-L-alanyl-D-gamma-glutamyl-meso-2,6-diaminopimelate-D-alanine → D-Alanine + UDP-N-acetylmuramoyl-L-alanyl-D-gamma-glutamyl-meso-2,6-diaminopimelate in the cytosol. UDP-N-acetylmuramoyl-L-alanyl-D-gamma-glutamyl-meso-2,6-diaminopimelate-D-alanine L,D-carboxypeptidase, encoded by ldcA.
- N-Acetyl-D-glucosamine(anhydrous)N-Acetylmuramyl-tetrapeptide + H2O → D-Alanine + N-Acetyl-D-glucosamine(anhydrous)N-Acetylmuramyl-tripeptide in the periplasm. N-Acetyl-D-glucosamine(anhydrous)N-Acetylmuramyl-tetrapeptide L,D-carboxypeptidase (periplasmic), encoded by mepS.
- N-Acetyl-D-glucosamine(anhydrous)N-Acetylmuramyl-tetrapeptide [periplasm] + H+ [periplasm] → N-Acetyl-D-glucosamine(anhydrous)N-Acetylmuramyl-tetrapeptide [cytosol] + H+ [cytosol]. GlcNAc-anhMurNAc tetrapeptide transport in via proton symport (periplasm), encoded by ampG.
- N-Acetyl-D-glucosamine(anhydrous)N-Acetylmuramyl-tetrapeptide + H2O → L-alanine-D-glutamate-meso-2,6-diaminoheptanedioate-D-alanine + N-Acetyl-D-glucosamine(anhydrous)N-Acetylmuramic acid in the cytosol. N-Acetyl-D-glucosamine(anhydrous)N-Acetylmuramyl-tetrapeptide amidase, encoded by ampD.
- N-Acetyl-D-glucosamine(anhydrous)N-Acetylmuramyl-tetrapeptide + H2O → D-Alanine + N-Acetyl-D-glucosamine(anhydrous)N-Acetylmuramyl-tripeptide in the cytosol. N-Acetyl-D-glucosamine(anhydrous)N-Acetylmuramyl-tetrapeptide L,D-carboxypeptidase, encoded by ldcA.
- N-Acetyl-D-glucosamine(anhydrous)N-Acetylmuramyl-tetrapeptide + H2O → N-Acetyl-D-glucosamine + 1,6-anhydrous-N-Acetylmuramyl-tetrapeptide in the cytosol. N-Acetyl-D-glucosamine(anhydrous)N-Acetylmuramyl-tetrapeptide beta -1,4-N-acetylglucosaminidase, encoded by nagZ.
- 1,6-anhydrous-N-Acetylmuramyl-tetrapeptide + H2O → L-alanine-D-glutamate-meso-2,6-diaminoheptanedioate-D-alanine + 1,6-anhydrous-N-Acetylmuramate in the cytosol. Anhydrous-N-Acetylmuramyl-tetrapeptide amidase, encoded by ampD.
- 1,6-anhydrous-N-Acetylmuramyl-tetrapeptide + H2O → D-Alanine + 1,6-anhydrous-N-Acetylmuramyl-tripeptide in the cytosol. Anhydrous-N-Acetylmuramyl-tetrapeptide L,D-carboxypeptidase, encoded by ldcA.
- H2O + Two disacharide linked murein units, pentapeptide crosslinked tetrapeptide (A2pm->D-ala) (middle of chain) → Two linked disacharide pentapeptide and tetrapeptide murein units (uncrosslinked, middle of chain) in the periplasm. Murein D,D-endopeptidase (murein5px4p) (periplasm), encoded by dacB or mepA or pbpG or mepS or ampH or mepH or mepM.
- H2O + Three disacharide linked murein units (tetrapeptide crosslinked tetrapeptide (A2pm->D-ala) & tetrapeptide corsslinked tetrapeptide (A2pm->D-ala)) (middle of chain) → Three disacharide linked murein units (tetrapeptide crosslinked tetrapeptide (A2pm->D-ala), one uncrosslinked tetrapaptide) (middle of chain) in the periplasm. Murein D,D-endopeptidase (murein4px4px4p) (periplasm), encoded by dacB or mepA or pbpG or ampH or mepS or mepH or mepM.
- Three disacharide linked murein units (tetrapeptide crosslinked tetrapeptide (A2pm->D-ala), one uncrosslinked tetrapaptide) (middle of chain) → N-Acetyl-D-glucosamine(anhydrous)N-Acetylmuramyl-tetrapeptide + Two disacharide linked murein units, tetrapeptide corsslinked tetrapeptide (A2pm->D-ala) (middle of chain) in the periplasm. Murein lytic transglycosylase (murein4px4p4p) (periplasm), encoded by slt or mltA or mltB or emtA or mltC or mltF or mltD or mltG.
- H2O + Two disacharide linked murein units, tetrapeptide corsslinked tetrapeptide (A2pm->D-ala) (middle of chain) → Two linked disacharide tetrapeptide murein units (uncrosslinked, middle of chain) in the periplasm. Murein D,D-endopeptidase (murein4px4p) (periplasm), encoded by dacB or mepA or pbpG or mepH or mepM or mepS or ampH.
- Two linked disacharide tetrapeptide murein units (uncrosslinked, middle of chain) → 2 N-Acetyl-D-glucosamine(anhydrous)N-Acetylmuramyl-tetrapeptide in the periplasm. Murein lytic transglycosylase (murein4p4p) (periplasm), encoded by mltC or slt or mltA or mltB or emtA or mltF or mltD or mltG.
- H2O + Two disacharide linked murein units, tripeptide crosslinked tripeptide (A2pm->A2pm) (middle of chain) → Two linked disacharide tripeptide murein units (uncrosslinked, middle of chain) in the periplasm. Murein L,D-endopeptidase (murein3px3p) (periplasm), encoded by mepA.
- Two linked disacharide tripeptide murein units (uncrosslinked, middle of chain) → 2 N-Acetyl-D-glucosamine(anhydrous)N-Acetylmuramyl-tripeptide in the periplasm. Murein lytic transglycosylase (murein3p3p) (periplasm), encoded by slt or mltA or mltB or emtA or mltC or mltF or mltD or mltG.
- H2O + Two disacharide linked murein units, pentapeptide corsslinked tripeptide (A2pm->A2pm) (middle of chain) → Two linked disacharide pentapeptide and tripeptide murein units (uncrosslinked, middle of chain) in the periplasm. Murein L,D-endopeptidase (murein5px3p) (periplasm), encoded by mepA.

Genes: oppC, oppF, oppB, mppA, oppD, yejA, yejF, yejB, yejE, oppA, ldcA, mepS, nagK, ampD, amiB, amiA, amiC, amiD, nagZ, ampG, ddpX, ycjG, anmK, mpaA, pepD, dacB, mepA, pbpG, mepH, mepM, ampH, mltC, slt, mltA, mltB, emtA, mltF, mltD, mltG, mpl